Cardiolipin Biosynthesis CL(18:4(6Z,9Z,12Z,15Z)/14:0/18:2(9Z,12Z)/18:2(9Z,12Z)) (SMP0218926)

Organism: Homo sapiens
Category: Metabolic

Summary:
Cardiolipin (CL) is an important component of the inner mitochondrial membrane where it constitutes about 20% of the total lipid composition. It is essential for the optimal function of numerous enzymes that are involved in mitochondrial energy metabolism (Wikipedia). Cardiolipin biosynthesis occurs mainly in the mitochondria, but there also exists an alternative synthesis route for CDP-diacylglycerol that takes place in the endoplasmic reticulum. This second route may supplement this pathway. All membrane-localized enzymes are coloured dark green in the image. First, dihydroxyacetone phosphate (or glycerone phosphate) from glycolysis is used by the cytosolic enzyme glycerol-3-phosphate dehydrogenase [NAD(+)] to synthesize sn-glycerol 3-phosphate. Second, the mitochondrial outer membrane enzyme glycerol-3-phosphate acyltransferase esterifies an acyl-group to the sn-1 position of sn-glycerol 3-phosphate to form 1-acyl-sn-glycerol 3-phosphate (lysophosphatidic acid or LPA). Third, the enzyme 1-acyl-sn-glycerol-3-phosphate acyltransferase converts LPA into phosphatidic acid (PA or 1,2-diacyl-sn-glycerol 3-phosphate) by esterifying an acyl-group to the sn-2 position of the glycerol backbone. PA is then transferred to the inner mitochondrial membrane to continue cardiolipin synthesis. Fourth, magnesium-dependent phosphatidate cytidylyltransferase catalyzes the conversion of PA into CDP-diacylglycerol. Fifth, CDP-diacylglycerol--glycerol-3-phosphate 3-phosphatidyltransferase synthesizes phosphatidylglycerophosphate (PGP). Sixth, phosphatidylglycerophosphatase and protein-tyrosine phosphatase dephosphorylates PGP to form phosphatidylglycerol (PG). Last, cardiolipin synthase catalyzes the synthesis of cardiolipin by transferring a phosphatidyl group from a second CDP-diacylglycerol to PG. It requires a divalent metal cation cofactor.

References:
PMID 16678169, PMID 21173190, PMID 22409430, PMID 16460752, PMID 24549054, PMID 7772607, PMID 14702039, PMID 17974005